L-alanine degradation II (to D-lactate) in an organism or community that the file does not name
Subsystem of output (mishakula-group/BioEMMA_article), a genome-scale metabolic model of an organism or community that the file does not name. It holds 3 reactions and 4 genes.

- NAD + D-Lactate ⇌ H+ + Pyruvate + NADH in the cytosol. (R)-Lactate:NAD+ oxidoreductase (EC 1.1.1.28), encoded by BJKHBEAE_03996.
- 2-Oxoglutarate + L-Alanine ⇌ Pyruvate + L-Glutamate in the cytosol. L-Alanine:2-oxoglutarate aminotransferase (EC 2.6.1.2), encoded by BJKHBEAE_00925 or BJKHBEAE_01014.
- H2O + NAD + L-Glutamate ⇌ H+ + NH3 + NADH + 2-Oxoglutarate in the cytosol. L-Glutamate:NAD+ oxidoreductase (deaminating) (EC 1.4.1.3), encoded by BJKHBEAE_00227.

Genes: BJKHBEAE_00227, BJKHBEAE_00925, BJKHBEAE_01014, BJKHBEAE_03996